ATPase in Yarrowia lipolytica CLIB122
Subsystem of blankName (SysBioChalmers/Yarrowia_Multifactor), a genome-scale metabolic model of Yarrowia lipolytica CLIB122. It holds 4 reactions and 14 genes.

1. V-ATPase, Golgi
   H+_p+1 [cytoplasm] + ATP [cytoplasm] + H2O [cytoplasm] + 0.00275299 prot_Q6C0I1 [cytoplasm] + 0.00659065 prot_Q6C1H5 [cytoplasm] + 0.00423137 prot_Q6C1K0 [cytoplasm] + 0.00273869 prot_Q6C3X5 [cytoplasm] + 0.00949933 prot_Q6C4E9 [cytoplasm] + 0.00230223 prot_Q6C5Q2 [cytoplasm] + 0.0154741 prot_Q6C6F6 [cytoplasm] + 0.00819927 prot_Q6C6K9 [cytoplasm] + 0.00480772 prot_Q6CAR5 [cytoplasm] + 0.00716617 prot_Q6CH91 [cytoplasm] + 0.0112018 prot_Q6CHD8 [cytoplasm] + 0.0021186 prot_W0TYM5 [cytoplasm] => ADP [cytoplasm] + 2 H+_p+1 [Golgi] + phosphate [cytoplasm]
   Genes: YALI0A11143g and YALI0E11355g and YALI0D00583g and YALI0E08617g and YALI0A09900g and YALI0F15631g and YALI0E16192g and YALI0F24475g and YALI0F16181g and YALI0E31471g and YALI0E27346g and YALI0E09933g

2. V-ATPase, Golgi
   H+_p+1 [cytoplasm] + ATP [cytoplasm] + H2O [cytoplasm] + 0.0151583 prot_Q6BZT1 [cytoplasm] + 0.0033691 prot_Q6C2A7 [cytoplasm] => ADP [cytoplasm] + 2 H+_p+1 [Golgi] + phosphate [cytoplasm]
   Genes: YALI0F31119g and YALI0F09405g

3. V-ATPase, vacuole
   H+_p+1 [cytoplasm] + ATP [cytoplasm] + H2O [cytoplasm] + 0.00275299 prot_Q6C0I1 [cytoplasm] + 0.00659065 prot_Q6C1H5 [cytoplasm] + 0.00423137 prot_Q6C1K0 [cytoplasm] + 0.00273869 prot_Q6C3X5 [cytoplasm] + 0.00949933 prot_Q6C4E9 [cytoplasm] + 0.00230223 prot_Q6C5Q2 [cytoplasm] + 0.0154741 prot_Q6C6F6 [cytoplasm] + 0.00819927 prot_Q6C6K9 [cytoplasm] + 0.00480772 prot_Q6CAR5 [cytoplasm] + 0.00716617 prot_Q6CH91 [cytoplasm] + 0.0112018 prot_Q6CHD8 [cytoplasm] + 0.0021186 prot_W0TYM5 [cytoplasm] => 2 H+_p+1 [vacuole] + ADP [cytoplasm] + phosphate [cytoplasm]
   Genes: YALI0A11143g and YALI0E11355g and YALI0D00583g and YALI0E08617g and YALI0A09900g and YALI0F15631g and YALI0E16192g and YALI0F24475g and YALI0F16181g and YALI0E31471g and YALI0E27346g and YALI0E09933g Closed in the default model.

4. V-ATPase, vacuole
   H+_p+1 [cytoplasm] + ATP [cytoplasm] + H2O [cytoplasm] + 0.0151583 prot_Q6BZT1 [cytoplasm] + 0.0033691 prot_Q6C2A7 [cytoplasm] => 2 H+_p+1 [vacuole] + ADP [cytoplasm] + phosphate [cytoplasm]
   Genes: YALI0F31119g and YALI0F09405g Closed in the default model.